pyruvate fermentation to propanoate II (acrylate pathway) in an organism or community that the file does not name
Subsystem of 382_genome (pavan-kumar-s/community_modelling), a genome-scale metabolic model of an organism or community that the file does not name. It holds 3 reactions and 2 genes.

1. lactoyl-CoA:propanoate CoA-transferase, EC 2.8.3.1
   Propionate + Lactoyl-CoA <=> H+ + L-Lactate + Propionyl-CoA  (cytosol)
   Genes: NODE_1_264140_265672 or NODE_1_3085807_3084269
   KEGG R01449; MetaNetX MNXR106999

2. Acetyl-CoA:propanoate CoA-transferase, EC 2.8.3.1
   Acetyl-CoA + Propionate <=> Acetate + Propionyl-CoA  (cytosol)
   Genes: NODE_1_264140_265672 or NODE_1_3085807_3084269
   KEGG R00928; MetaNetX MNXR106755

3. rxn03798, EC 2.8.3.1
   Acetate + Lactoyl-CoA <=> H+ + L-Lactate + Acetyl-CoA  (cytosol)
   Genes: NODE_1_264140_265672 or NODE_1_3085807_3084269
   KEGG R05508; MetaNetX MNXR109644